Glycine_max_SEED_model (dengxiao01/model_contorl): cis-vaccenate biosynthesis
Organism: Glycine max
3 reactions and 13 genes.
The model file names no subsystems; reactions are grouped by the subsystem or pathway that their identifiers have in BiGG, VMH, KEGG or MetaCyc, so a group may be only a fragment of its pathway.

1. RXN-9555, EC 3.1.2.14
   H2O + Cis-vaccenoyl-ACPs <-> H+ + ACP + (11Z)-octadec-11-enoate  (stroma_0)
   Genes: Glyma.08G349200.1 or Glyma.17G120400.1 or Glyma.06G211300.1 or Glyma.04G151600.1 or Glyma.18G167300.1

2. FabF_d0, EC 2.3.1.179
   CO2 + ACP + 3-oxo-cis-vaccenoyl-ACPs -> Malonyl-acyl-carrierprotein- + O-(S-9Z-hexadecenoylpantetheine-4'-phosphoryl)-L-serine residue  (stroma_0)
   Genes: Glyma.18G091100.1 or Glyma.05G129600.1 or Glyma.05G218600.1 or Glyma.08G024700.1 or Glyma.08G084300.1

3. 1.3.1.9-RXN
   NAD + Cis-vaccenoyl-ACPs <-> NADH + H+ + a ( 2-trans-11-cis)-octadeca-2,11-dienoyl-[acyl-carrier protein]  (stroma_0)
   Genes: Glyma.18G156100.1 or Glyma.12G027300.1 or Glyma.11G101400.1